Inorganic Ion Transport and Metabolism in an organism or community that the file does not name
Subsystem of bc1003 (lanl/metconsin), a genome-scale metabolic model of an organism or community that the file does not name. It holds 6 reactions and 2 genes.
The model file names no subsystems; reactions are grouped by the subsystem or pathway that their identifiers have in BiGG, VMH, KEGG or MetaCyc, so a group may be only a fragment of its pathway.

- H2O [cytosol] + ATP [cytosol] + Sulfate [extracellular space] → ADP [cytosol] + Phosphate [cytosol] + Sulfate [cytosol] + H+ [cytosol]. sulfate-transporting ATPase (EC 3.6.3.25), encoded by JLEPOKFL_00422 and JLEPOKFL_01712.
- H2O [cytosol] + ATP [cytosol] + fe3 [extracellular space] → ADP [cytosol] + Phosphate [cytosol] + H+ [cytosol] + fe3 [cytosol]. ATP phosphohydrolase (ferric-ion-transporting) (EC 3.6.3.30), no gene assigned. Rhea 12333; MetaNetX MNXR99525.
- Enterobactin + fe3 → Fe-enterochlin in the extracellular space. enterobactin Fe(III) binding (spontaneous), no gene assigned. MetaNetX MNXR135812.
- Ca2+ [extracellular space] + H+ [cytosol] → Ca2+ [cytosol] + H+ [extracellular space]. calcium transport in/out via proton antiporter (EC 2.A.19.-.-), no gene assigned. MetaNetX MNXR96437.
- H+ [cytosol] + Co2+ [extracellular space] → Co2+ [cytosol] + H+ [extracellular space]. cobalt (Co+2) transport out via proton antiport (periplasm), no gene assigned. MetaNetX MNXR96820.
- H+ [cytosol] + 2 Cl- [extracellular space] → 2 Cl- [cytosol] + H+ [extracellular space]. Chloride/proton antiport, no gene assigned. MetaNetX MNXR96796.